filtered-Reactions.tbl (DriesClose/Validation-PaRMMoSaHN): muropeptide degradation
Organism: an organism or community that the file does not name
12 reactions and 1 gene.

1. L-cysteinylglycine dipeptidase (rxn00650_c0), EC 3.4.13.18
   H2O + Cys-Gly → L-Cysteine + Glycine  (cytosol)
   Genes: KMAKEL_20690
   KEGG R00899; MetaNetX MNXR95828

2. Nalpha-(beta-alanyl)-L-histidine hydrolase (rxn00865_c0), EC 3.4.13.18
   H2O + Carnosine ⇌ beta-Alanine + L-Histidine  (cytosol)
   Genes: KMAKEL_20690
   KEGG R01166; MetaNetX MNXR106849

3. alpha-Aminobutyryl histidine hydrolase (rxn01464_c0), EC 3.4.13.18
   H2O + Homocarnosine ⇌ L-Histidine + GABA  (cytosol)
   Genes: KMAKEL_20690
   KEGG R01992; MetaNetX MNXR95133

4. L-alanyl-gamma-L-glutamate peptidase (rxn08775_c0), EC 3.4.13.18
   H2O + L-alanine-L-glutamate ⇌ L-Glutamate + L-Alanine  (cytosol)
   Genes: KMAKEL_20690
   MetaNetX MNXR101011

5. aminopeptidase (rxn12633_c0), EC 3.4.13.18
   H2O + ala-L-asp-L → L-Aspartate + L-Alanine  (cytosol)
   Genes: KMAKEL_20690
   MetaNetX MNXR123344

6. aminopeptidase (rxn12635_c0), EC 3.4.13.18
   H2O + Gly-Met → L-Methionine + Glycine  (cytosol)
   Genes: KMAKEL_20690
   MetaNetX MNXR123343

7. aminopeptidase (rxn12637_c0), EC 3.4.13.18
   H2O + gly-asp-L → L-Aspartate + Glycine  (cytosol)
   Genes: KMAKEL_20690
   MetaNetX MNXR123354

8. aminopeptidase (rxn12639_c0), EC 3.4.13.18
   H2O + Ala-Gln → L-Glutamine + L-Alanine  (cytosol)
   Genes: KMAKEL_20690
   MetaNetX MNXR123345

9. aminopeptidase (rxn12641_c0), EC 3.4.13.18
   H2O + L-alanylglycine → L-Alanine + Glycine  (cytosol)
   Genes: KMAKEL_20690
   MetaNetX MNXR123346

10. aminopeptidase (rxn12642_c0), EC 3.4.13.18
   H2O + Ala-His → L-Alanine + L-Histidine  (cytosol)
   Genes: KMAKEL_20690
   MetaNetX MNXR123347

11. aminopeptidase (rxn12643_c0), EC 3.4.13.18
   H2O + Ala-Leu → L-Alanine + L-Leucine  (cytosol)
   Genes: KMAKEL_20690
   MetaNetX MNXR123348

12. aminopeptidase (rxn12646_c0), EC 3.4.13.18
   H2O + Gly-Gln → L-Glutamine + Glycine  (cytosol)
   Genes: KMAKEL_20690
   MetaNetX MNXR123351